Mada85 (Talon-Jost/SynCom): glyoxylate assimilation
Organism: an organism or community that the file does not name
10 reactions and 12 genes.

- H+ + H2CO3 <=> H2O + CO2 in the cytosol. carbonate hydro-lyase (carbon-dioxide-forming) (EC 4.2.1.1), encoded by (gnl_DSMZ_unitig_0_quiver_consensus_2700851_2701951 or gnl_DSMZ_unitig_0_quiver_consensus_458379_459596) and gnl_DSMZ_unitig_0_quiver_consensus_464276_465205.
- L-Citramalyl-CoA <=> H+ + Pyruvate + Acetyl-CoA in the cytosol. (3S)-citramalyl-CoA pyruvate-lyase (acetyl-CoA-forming) (EC 4.1.3.25), encoded by gnl_DSMZ_unitig_0_quiver_consensus_699763_700818.
- Malyl-CoA <=> Glyoxalate + Acetyl-CoA in the cytosol. (3S)-3-carboxy-3-hydroxypropanoyl-CoA glyoxylate-lyase (acetyl-CoA-forming) (EC 4.1.3.24), encoded by gnl_DSMZ_unitig_0_quiver_consensus_699763_700818.
- Acetyl-CoA + carboxybiotin => Malonyl-CoA + BIOT in the cytosol. Acetyl-CoA carbon-dioxide ligase (EC 2.1.3.15), no gene assigned.
- NADP + CoA + 3-Oxopropanoate <=> H+ + NADPH + Malonyl-CoA in the cytosol. 3-oxopropanoate:NADP+ oxidoreductase (CoA-malonylating) (EC 1.2.1.18), encoded by gnl_DSMZ_unitig_0_quiver_consensus_3275086_3273626.
- Acetyl-CoA + Carboxybiotin-carboxyl-carrier protein => Malonyl-CoA + Holo-[carboxylase] in the cytosol. Acetyl-CoA:carbon-dioxide ligase (ADP-forming) (EC 2.1.3.15), no gene assigned.
- ATP + H2CO3 + Holo-[carboxylase] => Phosphate + H+ + ADP + Carboxybiotin-carboxyl-carrier protein in the cytosol. biotin-carboxyl-carrier-protein:carbon-dioxide ligase (ADP-forming) (EC 6.3.4.14), encoded by gnl_DSMZ_unitig_0_quiver_consensus_1970388_1971767 or gnl_DSMZ_unitig_0_quiver_consensus_2400303_2402060 or gnl_DSMZ_unitig_0_quiver_consensus_522999_526190.
- H+ + Glyoxalate + Propionyl-CoA <=> L-erythro-3-Methylmalyl-CoA in the cytosol. L-erythro-3-Methylmalyl-CoA glyoxylate-lyase (propanoyl-CoA-forming) (EC 4.1.3.24), encoded by gnl_DSMZ_unitig_0_quiver_consensus_699763_700818.
- L-erythro-3-Methylmalyl-CoA <=> H2O + Mesaconyl-CoA in the cytosol. rxn03440 (EC 4.2.1.148), encoded by gnl_DSMZ_unitig_0_quiver_consensus_709535_708495.
- 3-Hydroxypropanoyl-CoA <=> H2O + Acrylyl-CoA in the cytosol. 3-Hydroxypropionyl-CoA hydro-lyase (EC 4.2.1.17), encoded by gnl_DSMZ_unitig_0_quiver_consensus_3280824_3278668 or gnl_DSMZ_unitig_0_quiver_consensus_41899_44052 or gnl_DSMZ_unitig_0_quiver_consensus_708447_707575.